SGB_021 (petemeng/metagenomics-best-practices): alkane biosynthesis I
Organism: an organism or community that the file does not name
4 reactions and 3 genes.

reaction | equation | compartment | EC | gene rule | PMID
rxn08014_c0: myristate-[acyl-carrier-protein] ligase | ATP + ACP + Myristic acid => PPi + H+ + AMP + Myristoyl-ACP | cytosol | 6.2.1.20 | SGB_021__k141_27401_2 or SGB_021__k141_35633_4 or SGB_021__k141_55030_5 | -
rxn08020_c0: laurate-[acyl-carrier-protein] ligase | ATP + ACP + ddca => PPi + H+ + AMP + Dodecanoyl-ACP | cytosol | 6.2.1.20 | SGB_021__k141_27401_2 or SGB_021__k141_35633_4 or SGB_021__k141_55030_5 | -
rxn08021_c0: acyl-[acyl-carrier-protein] synthetase  (n-C10:0) | ATP + ACP + Decanoate => PPi + H+ + AMP + Decanoyl-ACP | cytosol | 6.2.1.20 | SGB_021__k141_27401_2 or SGB_021__k141_35633_4 or SGB_021__k141_55030_5 | -
rxn08022_c0: acyl-[acyl-carrier-protein] synthetase  (n-C8:0) | ATP + ACP + octanoate => PPi + H+ + AMP + Octanoyl-ACP | cytosol | 6.2.1.20 | SGB_021__k141_27401_2 or SGB_021__k141_35633_4 or SGB_021__k141_55030_5 | -

Genes: SGB_021__k141_27401_2, SGB_021__k141_35633_4, SGB_021__k141_55030_5